Latilactobacillus_curvatus_ELA204092_testmultiplegenomes (TheMEMOLab/SalmonMicrobialGenomeAtlas_SMGA), a genome-scale metabolic model of Latilactobacillus curvatus: subsystems with one or two reactions

Pentose and glucuronate interconversions
- L-arabinitol + Nicotinamide adenine dinucleotide phosphate <=> L-arabinose + proton + Nicotinamide adenine dinucleotide phosphate - reduced in the cytosol. L-arabinitol:NADP oxidoreductase, encoded by Latilactobacillus_curvatus_ELA204092__testmultiplegenomes.RAST.CDS.1902 or Latilactobacillus_curvatus_ELA204092__testmultiplegenomes.RAST.CDS.979 or Latilactobacillus_curvatus_ELA204092__testmultiplegenomes.RAST.CDS.1903.

Tryptophan metabolism
- 2 Acetyl-CoA <=> Acetoacetyl-CoA + Coenzyme A in the cytosol. Acetyl Coenzyme A C-Acetyltransferase (EC 2.3.1.9), encoded by Latilactobacillus_curvatus_ELA204092__testmultiplegenomes.RAST.CDS.57 or Latilactobacillus_curvatus_ELA204092__testmultiplegenomes.RAST.CDS.57.

Butanoate metabolism
- (S)-2-Acetolactate + proton => (R)-Acetoin + Carbon dioxide in the cytosol. acetolactate decarboxylase (EC 4.1.1.5), encoded by Latilactobacillus_curvatus_ELA204092__testmultiplegenomes.RAST.CDS.249.

Benzoate degradation
- 2-Carboxy-2,5-dihydro-5-oxofuran-2-acetate + proton => 5-Oxo-4,5-dihydrofuran-2-acetate + Carbon dioxide in the cytosol. 4-carboxymuconolactone decarboxylase (EC 4.1.1.44), encoded by Latilactobacillus_curvatus_ELA204092__testmultiplegenomes.RAST.CDS.1375.

Heme synthesis
- Fe2+ + Protoporphyrin => 2 proton + Protoheme in the cytosol. Ferrochelatase, Cytosol, encoded by Latilactobacillus_curvatus_ELA204092__testmultiplegenomes.RAST.CDS.386 or Latilactobacillus_curvatus_ELA204092__testmultiplegenomes.RAST.CDS.387.

Nucleotide sugar metabolism
- dTTP + D-Glucose 1-phosphate + proton => dTDP-glucose(2-) + Diphosphate in the cytosol. Glucose-1-Phosphate Thymidylyltransferase (EC 2.7.7.24), encoded by Latilactobacillus_curvatus_ELA204092__testmultiplegenomes.RAST.CDS.18.
- dTDP-glucose(2-) => dTDP-4-dehydro-6-deoxy-alpha-D-glucose(2-) + Water in the cytosol. DTDPglucose 4, 6-Dehydratase (EC 4.2.1.46), encoded by Latilactobacillus_curvatus_ELA204092__testmultiplegenomes.RAST.CDS.587 or Latilactobacillus_curvatus_ELA204092__testmultiplegenomes.RAST.CDS.25 or Latilactobacillus_curvatus_ELA204092__testmultiplegenomes.RAST.CDS.1238 or Latilactobacillus_curvatus_ELA204092__testmultiplegenomes.RAST.CDS.39 or Latilactobacillus_curvatus_ELA204092__testmultiplegenomes.RAST.CDS.27.

Miscellaneous
- Carbon dioxide + Water <=> proton + Bicarbonate in the cytosol. Carboxylic Acid Dissociation, no gene assigned.

Biosynthesis of siderophore group nonribosomal peptides
- Water + Isochorismate => 2,3-Dihydro-2,3-dihydroxybenzoate + Pyruvate in the cytosol. isochorismatase (EC 3.3.2.1), encoded by Latilactobacillus_curvatus_ELA204092__testmultiplegenomes.RAST.CDS.1166 or Latilactobacillus_curvatus_ELA204092__testmultiplegenomes.RAST.CDS.1167.

Lysine metabolism
- L-2-Amino-6-oxopimelate => Water + proton + 2,3,4,5-Tetrahydrodipicolinate in the cytosol. L-2-Amino-6-oxopimelate conversion to 2,3,4,5-Tetrahydrodipicolinate (spontaneous), no gene assigned.
- Water + N-Succinyl-LL-2,6-diaminoheptanedioate => LL-2,6-Diaminoheptanedioate + Succinate in the cytosol. succinyl-diaminopimelate desuccinylase (EC 3.5.1.18), encoded by Latilactobacillus_curvatus_ELA204092__testmultiplegenomes.RAST.CDS.427.

Histone phosphorylation
- proton + Protein N-pros-phosphohistidine + L-Sorbose <=> Protein histidine + L-Sorbose 1-phosphate in the cytosol. Protein-N(pai)-phosphohistidine:sugar N(pai)-phosphotransferase, encoded by Latilactobacillus_curvatus_ELA204092__testmultiplegenomes.RAST.CDS.684 or Latilactobacillus_curvatus_ELA204092__testmultiplegenomes.RAST.CDS.1643 or Latilactobacillus_curvatus_ELA204092__testmultiplegenomes.RAST.CDS.1188.
- galactitol + Protein N-pros-phosphohistidine => Galactitol 1-phosphate + Protein histidine in the cytosol. Protein-N(pai)-phosphohistidine:sugar N(pai)-phosphotransferase, encoded by Latilactobacillus_curvatus_ELA204092__testmultiplegenomes.RAST.CDS.33 or Latilactobacillus_curvatus_ELA204092__testmultiplegenomes.RAST.CDS.685 or Latilactobacillus_curvatus_ELA204092__testmultiplegenomes.RAST.CDS.685.

Oxidative phosphorylation
- Water + Diphosphate => proton + 2 hydrogenphosphate in the cytosol. Inorganic Diphosphatase (EC 3.6.1.1), encoded by Latilactobacillus_curvatus_ELA204092__testmultiplegenomes.RAST.CDS.239.

Vitamin B6 metabolism
- ATP + Pyridoxal => ADP + proton + Pyridoxal 5-phosphate in the cytosol. Pyridoxal Kinase (EC 2.7.1.35), no gene assigned.
- Water + Pyridoxal 5-phosphate => hydrogenphosphate + Pyridoxal in the cytosol. Pyridoxal 5-Phosphate Phosphatase (EC 3.1.3.74), encoded by Latilactobacillus_curvatus_ELA204092__testmultiplegenomes.RAST.CDS.653.

Lipoate metabolism
- ATP + Lipoate <=> lipoyl-AMP(1-) + Diphosphate in the cytosol. RE1944 (EC 2.7.7.63, 6.3.1.20), encoded by Latilactobacillus_curvatus_ELA204092__testmultiplegenomes.RAST.CDS.197.

Selenoamino acid metabolism
- ATP + Water + selenomethionine => hydrogenphosphate + Diphosphate + Se-Adenosylselenomethionine in the cytosol. Selenomethionine Adenosyltransferase (EC 2.5.1.6), encoded by Latilactobacillus_curvatus_ELA204092__testmultiplegenomes.RAST.CDS.407.

ROS detoxification
- 2 proton + 2 superoxide => Hydrogen peroxide + O2 in the cytosol. Superoxide Dismutase (EC 1.15.1.1), encoded by Latilactobacillus_curvatus_ELA204092__testmultiplegenomes.RAST.CDS.1745.
- 2 Hydrogen peroxide => 2 Water + O2 in the cytosol. Hydrogen-Peroxide:Hydrogen-Peroxide Oxidoreductase Ec:1.11.1.6, encoded by Latilactobacillus_curvatus_ELA204092__testmultiplegenomes.RAST.CDS.1171.

Others
- Water + Peptide-L-methionine + Oxidized thioredoxin <=> Peptide-L-methionine (R)-S-oxide + Reduced thioredoxin in the cytosol. Peptide-methionine thioredoxin-disulfide S-oxidoreductase, encoded by Latilactobacillus_curvatus_ELA204092__testmultiplegenomes.RAST.CDS.1460.

Sulfur metabolism
- proton + Nicotinamide adenine dinucleotide phosphate - reduced + Oxidized thioredoxin <=> Nicotinamide adenine dinucleotide phosphate + Reduced thioredoxin in the cytosol. Thioredoxin reductase (EC 1.8.1.9), encoded by Latilactobacillus_curvatus_ELA204092__testmultiplegenomes.RAST.CDS.1610 or Latilactobacillus_curvatus_ELA204092__testmultiplegenomes.RAST.CDS.358.

Tyrosine metabolism
- 2-Oxoglutarate + L-tyrosine <=> 3-(4-hydroxyphenyl)pyruvate + L-glutamate in the cytosol. Tyrosine Transaminase (EC 2.6.1.1, 2.6.1.5, 2.6.1.57), encoded by Latilactobacillus_curvatus_ELA204092__testmultiplegenomes.RAST.CDS.184.

Unassigned
- ATP + D-glycerate => 3-Phospho-D-glycerate + ADP + proton in the cytosol. ATP:(R)-Glycerate 3-Phosphotransferase Ec:2.7.1.31, encoded by Latilactobacillus_curvatus_ELA204092__testmultiplegenomes.RAST.CDS.1671 or Latilactobacillus_curvatus_ELA204092__testmultiplegenomes.RAST.CDS.1672.